One subsystem of Pre-synaptic neuron GSMM (SchroederLabWSU/ecMMU1868-TPS), a genome-scale metabolic model of Mus musculus: 2837 reactions and 84 genes (part 21 of 22).

2587. Long-Chain-Fatty-Acid- Coenzyme A Ligase
   Adenosine Triphosphate [endoplasmic_reticulum] + Coenzyme A [endoplasmic_reticulum] + 0.771755 prot_Q9QUJ7 [cytoplasm] + 6Z,9Z,12Z,15Z,18Z,21Z-Tetracosahexaenoic Acid [endoplasmic_reticulum] -> Adenosine Monophosphate [endoplasmic_reticulum] + Diphosphate [endoplasmic_reticulum] + Tetracosa-6,9,12,15,18,21-All-Cis-Hexaenoyl Coenzyme A [endoplasmic_reticulum]
   Genes: Acsl4

2588. Long-Chain-Fatty-Acid- Coenzyme A Ligase
   Adenosine Triphosphate [endoplasmic_reticulum] + Coenzyme A [endoplasmic_reticulum] + 2.0184 prot_D3Z4I4 [cytoplasm] + 6Z,9Z,12Z,15Z,18Z,21Z-Tetracosahexaenoic Acid [endoplasmic_reticulum] -> Adenosine Monophosphate [endoplasmic_reticulum] + Diphosphate [endoplasmic_reticulum] + Tetracosa-6,9,12,15,18,21-All-Cis-Hexaenoyl Coenzyme A [endoplasmic_reticulum]
   Genes: Acsl3

2589. Long-Chain-Fatty-Acid- Coenzyme A Ligase
   Adenosine Triphosphate [endoplasmic_reticulum] + Coenzyme A [endoplasmic_reticulum] + 0.000636476 prot_A0A1B0GRS8 [cytoplasm] + 6Z,9Z,12Z,15Z,18Z,21Z-Tetracosahexaenoic Acid [endoplasmic_reticulum] -> Adenosine Monophosphate [endoplasmic_reticulum] + Diphosphate [endoplasmic_reticulum] + Tetracosa-6,9,12,15,18,21-All-Cis-Hexaenoyl Coenzyme A [endoplasmic_reticulum]
   Genes: Acsl1

2590. Long-Chain-Fatty-Acid- Coenzyme A Ligase
   Adenosine Triphosphate [endoplasmic_reticulum] + Coenzyme A [endoplasmic_reticulum] + 1966.39 prot_A0A286YCF3 [cytoplasm] + 6Z,9Z,12Z,15Z,18Z,21Z-Tetracosahexaenoic Acid [endoplasmic_reticulum] -> Adenosine Monophosphate [endoplasmic_reticulum] + Diphosphate [endoplasmic_reticulum] + Tetracosa-6,9,12,15,18,21-All-Cis-Hexaenoyl Coenzyme A [endoplasmic_reticulum]
   Genes: Acsl5

2591. Long-Chain-Fatty-Acid- Coenzyme A Ligase
   Adenosine Triphosphate [endoplasmic_reticulum] + Coenzyme A [endoplasmic_reticulum] + 1.07739 prot_B1ARG5 [cytoplasm] + 6Z,9Z,12Z,15Z,18Z,21Z-Tetracosahexaenoic Acid [endoplasmic_reticulum] -> Adenosine Monophosphate [endoplasmic_reticulum] + Diphosphate [endoplasmic_reticulum] + Tetracosa-6,9,12,15,18,21-All-Cis-Hexaenoyl Coenzyme A [endoplasmic_reticulum]
   Genes: Acsl6

2592. Acyl Coenzyme A Oxidase
   Oxygen [peroxisome] + 1.31516 prot_A0A0J9YVH1 [cytoplasm] + Tetracosa-6,9,12,15,18-All-Cis-Pentaenoyl Coenzyme A [peroxisome] -> Trans-2-All-Cis-6,9,12,15,18-Tetracosahexaenoyl Coenzyme A [peroxisome] + Hydrogen Peroxide [peroxisome]
   Genes: Acox3

2593. Enoyl Coenzyme A Hydratase
   Trans-2-All-Cis-6,9,12,15,18-Tetracosahexaenoyl Coenzyme A [peroxisome] + Water [peroxisome] + 0.959474 prot_Q9R0Z4 [cytoplasm] -> 3(S)-Hydroxy-Tetracosa-6,9,12,15,18-All-Cis-Pentaenoyl Coenzyme A [peroxisome]
   Genes: Ehhadh

2594. 3-Hydroxyacyl Coenzyme A Dehydrogenase
   3(S)-Hydroxy-Tetracosa-6,9,12,15,18-All-Cis-Pentaenoyl Coenzyme A [peroxisome] + Nicotinamide Adenine Dinucleotide [peroxisome] + 0.112645 prot_P51660 [cytoplasm] -> 3-Oxo-All-Cis-6,9,12,15,18-Tetracosapentaenoyl Coenzyme A [peroxisome] + Proton [peroxisome] + Nicotinamide Adenine Dinucleotide - Reduced [peroxisome]
   Genes: Hsd17b4

2595. 3-Hydroxyacyl Coenzyme A Dehydrogenase (reversible)
   3-Oxo-All-Cis-6,9,12,15,18-Tetracosapentaenoyl Coenzyme A [peroxisome] + Proton [peroxisome] + Nicotinamide Adenine Dinucleotide - Reduced [peroxisome] + 0.112645 prot_P51660 [cytoplasm] -> 3(S)-Hydroxy-Tetracosa-6,9,12,15,18-All-Cis-Pentaenoyl Coenzyme A [peroxisome] + Nicotinamide Adenine Dinucleotide [peroxisome]
   Genes: Hsd17b4

2596. 3-Hydroxyacyl Coenzyme A Dehydrogenase
   3(S)-Hydroxy-Tetracosa-6,9,12,15,18-All-Cis-Pentaenoyl Coenzyme A [peroxisome] + Nicotinamide Adenine Dinucleotide [peroxisome] + 0.137958 prot_Q9R0Z4 [cytoplasm] -> 3-Oxo-All-Cis-6,9,12,15,18-Tetracosapentaenoyl Coenzyme A [peroxisome] + Proton [peroxisome] + Nicotinamide Adenine Dinucleotide - Reduced [peroxisome]
   Genes: Ehhadh

2597. 3-Hydroxyacyl Coenzyme A Dehydrogenase (reversible)
   3-Oxo-All-Cis-6,9,12,15,18-Tetracosapentaenoyl Coenzyme A [peroxisome] + Proton [peroxisome] + Nicotinamide Adenine Dinucleotide - Reduced [peroxisome] + 0.0454238 prot_Q9R0Z4 [cytoplasm] -> 3(S)-Hydroxy-Tetracosa-6,9,12,15,18-All-Cis-Pentaenoyl Coenzyme A [peroxisome] + Nicotinamide Adenine Dinucleotide [peroxisome]
   Genes: Ehhadh

2598. Enoyl Coenzyme A Hydratase (reversible)
   3(S)-Hydroxy-Tetracosa-6,9,12,15,18-All-Cis-Pentaenoyl Coenzyme A [peroxisome] + 0.959474 prot_Q9R0Z4 [cytoplasm] -> Trans-2-All-Cis-6,9,12,15,18-Tetracosahexaenoyl Coenzyme A [peroxisome] + Water [peroxisome]
   Genes: Ehhadh

2599. Acyl Coenzyme A Oxidase
   Oxygen [peroxisome] + 1.83782 prot_E9Q5T5 [cytoplasm] + Tetracosa-6,9,12,15,18-All-Cis-Pentaenoyl Coenzyme A [peroxisome] -> Trans-2-All-Cis-6,9,12,15,18-Tetracosahexaenoyl Coenzyme A [peroxisome] + Hydrogen Peroxide [peroxisome]
   Genes: Acox2

2600. Acyl Coenzyme A Oxidase
   Oxygen [peroxisome] + 5.60607 prot_A2A848 [cytoplasm] + Tetracosa-6,9,12,15,18-All-Cis-Pentaenoyl Coenzyme A [peroxisome] -> Trans-2-All-Cis-6,9,12,15,18-Tetracosahexaenoyl Coenzyme A [peroxisome] + Hydrogen Peroxide [peroxisome]
   Genes: Acox1

2601. Long-Chain-Fatty-Acid- Coenzyme A Ligase
   Adenosine Triphosphate [endoplasmic_reticulum] + Coenzyme A [endoplasmic_reticulum] + 1.71521 prot_O35488 [cytoplasm] + 6Z,9Z,12Z,15Z,18Z-Tetracosapentaenoic Acid [endoplasmic_reticulum] -> Adenosine Monophosphate [endoplasmic_reticulum] + Diphosphate [endoplasmic_reticulum] + Tetracosa-6,9,12,15,18-All-Cis-Pentaenoyl Coenzyme A [endoplasmic_reticulum]
   Genes: Slc27a2

2602. Long-Chain-Fatty-Acid- Coenzyme A Ligase
   Adenosine Triphosphate [endoplasmic_reticulum] + Coenzyme A [endoplasmic_reticulum] + 1.13345 prot_Q9QUJ7 [cytoplasm] + 6Z,9Z,12Z,15Z,18Z-Tetracosapentaenoic Acid [endoplasmic_reticulum] -> Adenosine Monophosphate [endoplasmic_reticulum] + Diphosphate [endoplasmic_reticulum] + Tetracosa-6,9,12,15,18-All-Cis-Pentaenoyl Coenzyme A [endoplasmic_reticulum]
   Genes: Acsl4

2603. Long-Chain-Fatty-Acid- Coenzyme A Ligase
   Adenosine Triphosphate [endoplasmic_reticulum] + Coenzyme A [endoplasmic_reticulum] + 2.42531 prot_D3Z4I4 [cytoplasm] + 6Z,9Z,12Z,15Z,18Z-Tetracosapentaenoic Acid [endoplasmic_reticulum] -> Adenosine Monophosphate [endoplasmic_reticulum] + Diphosphate [endoplasmic_reticulum] + Tetracosa-6,9,12,15,18-All-Cis-Pentaenoyl Coenzyme A [endoplasmic_reticulum]
   Genes: Acsl3

2604. Long-Chain-Fatty-Acid- Coenzyme A Ligase
   Adenosine Triphosphate [endoplasmic_reticulum] + Coenzyme A [endoplasmic_reticulum] + 0.000980181 prot_A0A1B0GRS8 [cytoplasm] + 6Z,9Z,12Z,15Z,18Z-Tetracosapentaenoic Acid [endoplasmic_reticulum] -> Adenosine Monophosphate [endoplasmic_reticulum] + Diphosphate [endoplasmic_reticulum] + Tetracosa-6,9,12,15,18-All-Cis-Pentaenoyl Coenzyme A [endoplasmic_reticulum]
   Genes: Acsl1

2605. Long-Chain-Fatty-Acid- Coenzyme A Ligase
   Adenosine Triphosphate [endoplasmic_reticulum] + Coenzyme A [endoplasmic_reticulum] + 2184.88 prot_A0A286YCF3 [cytoplasm] + 6Z,9Z,12Z,15Z,18Z-Tetracosapentaenoic Acid [endoplasmic_reticulum] -> Adenosine Monophosphate [endoplasmic_reticulum] + Diphosphate [endoplasmic_reticulum] + Tetracosa-6,9,12,15,18-All-Cis-Pentaenoyl Coenzyme A [endoplasmic_reticulum]
   Genes: Acsl5

2606. Long-Chain-Fatty-Acid- Coenzyme A Ligase
   Adenosine Triphosphate [endoplasmic_reticulum] + Coenzyme A [endoplasmic_reticulum] + 1.49355 prot_B1ARG5 [cytoplasm] + 6Z,9Z,12Z,15Z,18Z-Tetracosapentaenoic Acid [endoplasmic_reticulum] -> Adenosine Monophosphate [endoplasmic_reticulum] + Diphosphate [endoplasmic_reticulum] + Tetracosa-6,9,12,15,18-All-Cis-Pentaenoyl Coenzyme A [endoplasmic_reticulum]
   Genes: Acsl6

2607. Activation of Succinate
   Adenosine Triphosphate + Coenzyme A + 0.912804 prot_standard + Succinate -> Adenosine Monophosphate + Diphosphate + Succinyl Coenzyme A  (cytoplasm)

2608. Hydrolysis of Fatty Acyl Coenzyme A (14:1)
   Water + 0.933969 prot_A0A1Y7VMZ4 + Tetradecenoyl Coenzyme A (N-C14:1) -> Coenzyme A + Proton + 9E-Tetradecenoic Acid (N-C14:1)  (cytoplasm)
   Genes: Acot3

2609. Palmitoyl-CoA hydrolase Fatty acid elongation in mitochondria EC:3.1.2.22 EC:3.1.2.2
   Arachidonate [peroxisome] + Coenzyme A [peroxisome] + Proton [peroxisome] + 179.889 prot_G8DXH6 [cytoplasm] -> Arachidonoyl Coenzyme A [peroxisome] + Water [peroxisome]
   Genes: Acot7

2610. Palmitoyl-CoA hydrolase Fatty acid elongation in mitochondria EC:3.1.2.22 EC:3.1.2.2
   Arachidonate [peroxisome] + Coenzyme A [peroxisome] + Proton [peroxisome] + 0.154952 prot_Q6P2K2 [cytoplasm] -> Arachidonoyl Coenzyme A [peroxisome] + Water [peroxisome]
   Genes: Acot2

2611. Palmitoyl-CoA hydrolase Fatty acid elongation in mitochondria EC:3.1.2.22 EC:3.1.2.2
   Arachidonate [peroxisome] + Coenzyme A [peroxisome] + Proton [peroxisome] + 0.477411 prot_B1B0P8 [cytoplasm] -> Arachidonoyl Coenzyme A [peroxisome] + Water [peroxisome]
   Genes: Ppt1

2612. Palmitoyl-CoA hydrolase Fatty acid elongation in mitochondria EC:3.1.2.22 EC:3.1.2.2
   Arachidonate [peroxisome] + Coenzyme A [peroxisome] + Proton [peroxisome] + 3.55138 prot_A0A1Y7VK62 [cytoplasm] -> Arachidonoyl Coenzyme A [peroxisome] + Water [peroxisome]
   Genes: Acot4

2613. Palmitoyl-CoA hydrolase Fatty acid elongation in mitochondria EC:3.1.2.22 EC:3.1.2.2
   Arachidonate [peroxisome] + Coenzyme A [peroxisome] + Proton [peroxisome] + 0.374298 prot_A0A1Y7VMZ4 [cytoplasm] -> Arachidonoyl Coenzyme A [peroxisome] + Water [peroxisome]
   Genes: Acot3

2614. Palmitoyl-CoA hydrolase Fatty acid elongation in mitochondria EC:3.1.2.22 EC:3.1.2.2
   Arachidonate [peroxisome] + Coenzyme A [peroxisome] + Proton [peroxisome] + 0.213643 prot_G5E8W7 [cytoplasm] -> Arachidonoyl Coenzyme A [peroxisome] + Water [peroxisome]
   Genes: Ppt2

2615. Palmitate:CoA ligase (AMP-forming) Fatty acid metabolism EC:6.2.1.3
   Adenosine Triphosphate [endoplasmic_reticulum] + Coenzyme A [endoplasmic_reticulum] + Hexadecanoate (N-C16:0) [endoplasmic_reticulum] + 1.50764 prot_Q9QUJ7 [cytoplasm] -> Adenosine Monophosphate [endoplasmic_reticulum] + Palmitoyl Coenzyme A (N-C16:0 Coenzyme A) [endoplasmic_reticulum] + Diphosphate [endoplasmic_reticulum]
   Genes: Acsl4

2616. Palmitoyl-CoA:L-carnitine O-palmitoyltransferase Fatty acid metabolism EC:2.3.1.21
   L-Carnitine [endoplasmic_reticulum] + Palmitoyl Coenzyme A (N-C16:0 Coenzyme A) [endoplasmic_reticulum] + 0.0132414 prot_A2A8E7 [cytoplasm] + 0.0469575 prot_A8ASF5 [cytoplasm] -> Coenzyme A [endoplasmic_reticulum] + L-Palmitoylcarnitine [endoplasmic_reticulum]
   Genes: Cpt1a and Cpt2

2617. Palmitoyl-CoA:L-carnitine O-palmitoyltransferase Fatty acid metabolism EC:2.3.1.21 (reversible)
   Coenzyme A [endoplasmic_reticulum] + L-Palmitoylcarnitine [endoplasmic_reticulum] + 0.0132414 prot_A2A8E7 [cytoplasm] + 0.0469575 prot_A8ASF5 [cytoplasm] -> L-Carnitine [endoplasmic_reticulum] + Palmitoyl Coenzyme A (N-C16:0 Coenzyme A) [endoplasmic_reticulum]
   Genes: Cpt1a and Cpt2

2618. Carnitine O-acetyltransferase, endolasmic reticulum, EC 2.3.1.7
   Acetyl Coenzyme A [endoplasmic_reticulum] + L-Carnitine [endoplasmic_reticulum] + 0.195369 prot_H7BX88 [cytoplasm] -> O-Acetylcarnitine [endoplasmic_reticulum] + Coenzyme A [endoplasmic_reticulum]
   Genes: Crat

2619. Carnitine O-acetyltransferase, endolasmic reticulum (reversible), EC 2.3.1.7
   O-Acetylcarnitine [endoplasmic_reticulum] + Coenzyme A [endoplasmic_reticulum] + 0.195369 prot_H7BX88 [cytoplasm] -> Acetyl Coenzyme A [endoplasmic_reticulum] + L-Carnitine [endoplasmic_reticulum]
   Genes: Crat

2620. Palmitoyl-CoA:L-carnitine O-palmitoyltransferase Fatty acid metabolism EC:2.3.1.21
   L-Carnitine [endoplasmic_reticulum] + Linoleic Coenzyme A [endoplasmic_reticulum] + 0.0132414 prot_A2A8E7 [cytoplasm] + 0.0469575 prot_A8ASF5 [cytoplasm] -> Coenzyme A [endoplasmic_reticulum] + Linoleyl Carnitine [endoplasmic_reticulum]
   Genes: Cpt1a and Cpt2

2621. Palmitoyl-CoA:L-carnitine O-palmitoyltransferase Fatty acid metabolism EC:2.3.1.21
   Arachidonoyl Coenzyme A [endoplasmic_reticulum] + L-Carnitine [endoplasmic_reticulum] + 0.0132414 prot_A2A8E7 [cytoplasm] + 0.0469575 prot_A8ASF5 [cytoplasm] -> C20:4 Carnitine [endoplasmic_reticulum] + Coenzyme A [endoplasmic_reticulum]
   Genes: Cpt1a and Cpt2

2622. Palmitoyl-CoA:L-carnitine O-palmitoyltransferase Fatty acid metabolism EC:2.3.1.21 (reversible)
   C20:4 Carnitine [endoplasmic_reticulum] + Coenzyme A [endoplasmic_reticulum] + 0.0132414 prot_A2A8E7 [cytoplasm] + 0.0469575 prot_A8ASF5 [cytoplasm] -> Arachidonoyl Coenzyme A [endoplasmic_reticulum] + L-Carnitine [endoplasmic_reticulum]
   Genes: Cpt1a and Cpt2

2623. Palmitoyl-CoA:L-carnitine O-palmitoyltransferase Fatty acid metabolism EC:2.3.1.21
   L-Carnitine [endoplasmic_reticulum] + Palmitoleyl Coenzyme A [endoplasmic_reticulum] + 0.0132414 prot_A2A8E7 [cytoplasm] + 0.0469575 prot_A8ASF5 [cytoplasm] -> Coenzyme A [endoplasmic_reticulum] + Palmitoleoyl-Carnitine [endoplasmic_reticulum]
   Genes: Cpt1a and Cpt2

2624. Palmitate:CoA ligase (AMP-forming) Fatty acid metabolism EC:6.2.1.3
   Adenosine Triphosphate [endoplasmic_reticulum] + Coenzyme A [endoplasmic_reticulum] + Hexadecanoate (N-C16:0) [endoplasmic_reticulum] + 14.3669 prot_D3Z4I4 [cytoplasm] -> Adenosine Monophosphate [endoplasmic_reticulum] + Palmitoyl Coenzyme A (N-C16:0 Coenzyme A) [endoplasmic_reticulum] + Diphosphate [endoplasmic_reticulum]
   Genes: Acsl3

2625. Palmitate:CoA ligase (AMP-forming) Fatty acid metabolism EC:6.2.1.3
   Adenosine Triphosphate [endoplasmic_reticulum] + Coenzyme A [endoplasmic_reticulum] + Hexadecanoate (N-C16:0) [endoplasmic_reticulum] + 12.4655 prot_Q2XU92 [cytoplasm] -> Adenosine Monophosphate [endoplasmic_reticulum] + Palmitoyl Coenzyme A (N-C16:0 Coenzyme A) [endoplasmic_reticulum] + Diphosphate [endoplasmic_reticulum]
   Genes: Acsbg2

2626. Palmitate:CoA ligase (AMP-forming) Fatty acid metabolism EC:6.2.1.3
   Adenosine Triphosphate [endoplasmic_reticulum] + Coenzyme A [endoplasmic_reticulum] + Hexadecanoate (N-C16:0) [endoplasmic_reticulum] + 5.5421 prot_O35488 [cytoplasm] -> Adenosine Monophosphate [endoplasmic_reticulum] + Palmitoyl Coenzyme A (N-C16:0 Coenzyme A) [endoplasmic_reticulum] + Diphosphate [endoplasmic_reticulum]
   Genes: Slc27a2

2627. Palmitate:CoA ligase (AMP-forming) Fatty acid metabolism EC:6.2.1.3
   Adenosine Triphosphate [endoplasmic_reticulum] + Coenzyme A [endoplasmic_reticulum] + Hexadecanoate (N-C16:0) [endoplasmic_reticulum] + 0.00151309 prot_A0A1B0GRS8 [cytoplasm] -> Adenosine Monophosphate [endoplasmic_reticulum] + Palmitoyl Coenzyme A (N-C16:0 Coenzyme A) [endoplasmic_reticulum] + Diphosphate [endoplasmic_reticulum]
   Genes: Acsl1

2628. Palmitate:CoA ligase (AMP-forming) Fatty acid metabolism EC:6.2.1.3
   Adenosine Triphosphate [endoplasmic_reticulum] + Coenzyme A [endoplasmic_reticulum] + Hexadecanoate (N-C16:0) [endoplasmic_reticulum] + 9.34967 prot_B1ARG5 [cytoplasm] -> Adenosine Monophosphate [endoplasmic_reticulum] + Palmitoyl Coenzyme A (N-C16:0 Coenzyme A) [endoplasmic_reticulum] + Diphosphate [endoplasmic_reticulum]
   Genes: Acsl6

2629. Palmitate:CoA ligase (AMP-forming) Fatty acid metabolism EC:6.2.1.3
   Adenosine Triphosphate [endoplasmic_reticulum] + Coenzyme A [endoplasmic_reticulum] + Hexadecanoate (N-C16:0) [endoplasmic_reticulum] + 2457.99 prot_A0A286YCF3 [cytoplasm] -> Adenosine Monophosphate [endoplasmic_reticulum] + Palmitoyl Coenzyme A (N-C16:0 Coenzyme A) [endoplasmic_reticulum] + Diphosphate [endoplasmic_reticulum]
   Genes: Acsl5

2630. Palmitoyl Coenzyme A:L-Carnitine O-Palmitoyltransferase
   Malonyl-Carnitin [peroxisome] + Coenzyme A [peroxisome] + 0.0132414 prot_A2A8E7 [cytoplasm] + 0.0469575 prot_A8ASF5 [cytoplasm] -> L-Carnitine [peroxisome] + Proton [peroxisome] + Malonyl Coenzyme A [peroxisome]
   Genes: Cpt1a and Cpt2

2631. Malonyl-CoA Decarboxylase peroxisomal, EC 4.1.1.9
   Proton [peroxisome] + Malonyl Coenzyme A [peroxisome] + 0.22734 prot_Q9QXE6 [cytoplasm] -> Acetyl Coenzyme A [peroxisome] + Carbon Dioxide [peroxisome]
   Genes: Mlycd

2632. (S)-3-Hydroxyhexadecanoyl Coenzyme A:NAD+ Oxidoreductase
   3S-Hydroxyhexadecanoyl Coenzyme A [mitochondrion] + Nicotinamide Adenine Dinucleotide [mitochondrion] + 0.00168931 prot_Q61425 [cytoplasm] + 0.00405221 prot_Q8BMS1 [cytoplasm] + 0.00157104 prot_Q9R0Z4 [cytoplasm] -> 3-Oxopalmitoyl Coenzyme A [mitochondrion] + Proton [mitochondrion] + Nicotinamide Adenine Dinucleotide - Reduced [mitochondrion]
   Genes: Hadha and Ehhadh and Hadh

2633. Acetyl-CoA C-acyltransferase (C16:0), EC 2.3.1.155, 2.3.1.16, 2.3.1.9
   3-Oxopalmitoyl Coenzyme A [mitochondrion] + Coenzyme A [mitochondrion] + 0.16432 prot_A0A0G2JER1 [cytoplasm] + 1.53423 prot_Q3UKH3 [cytoplasm] -> Acetyl Coenzyme A [mitochondrion] + Myristoyl Coenzyme A [mitochondrion]
   Genes: Acaa2 and Hadhb

2634. Acetyl-CoA C-acyltransferase (C16:0), EC 2.3.1.155, 2.3.1.16, 2.3.1.9
   3-Oxopalmitoyl Coenzyme A [mitochondrion] + Coenzyme A [mitochondrion] + 0.00138272 prot_A0A0G2JER1 [cytoplasm] + 0.0135787 prot_Q8VCH0 [cytoplasm] -> Acetyl Coenzyme A [mitochondrion] + Myristoyl Coenzyme A [mitochondrion]
   Genes: Hadhb and Acaa1b

2635. EC:6.2.1.3
   Adenosine Triphosphate [endoplasmic_reticulum] + Coenzyme A [endoplasmic_reticulum] + Hexadecenoate (N-C16:1) [endoplasmic_reticulum] + 1.50764 prot_Q9QUJ7 [cytoplasm] -> Adenosine Monophosphate [endoplasmic_reticulum] + Trans-Hexadec-2-Enoyl Coenzyme A [endoplasmic_reticulum] + Diphosphate [endoplasmic_reticulum]
   Genes: Acsl4

2636. EC:6.2.1.3
   Adenosine Triphosphate [endoplasmic_reticulum] + Coenzyme A [endoplasmic_reticulum] + Hexadecenoate (N-C16:1) [endoplasmic_reticulum] + 14.3669 prot_D3Z4I4 [cytoplasm] -> Adenosine Monophosphate [endoplasmic_reticulum] + Trans-Hexadec-2-Enoyl Coenzyme A [endoplasmic_reticulum] + Diphosphate [endoplasmic_reticulum]
   Genes: Acsl3

2637. EC:6.2.1.3
   Adenosine Triphosphate [endoplasmic_reticulum] + Coenzyme A [endoplasmic_reticulum] + Hexadecenoate (N-C16:1) [endoplasmic_reticulum] + 8.96209 prot_Q2XU92 [cytoplasm] -> Adenosine Monophosphate [endoplasmic_reticulum] + Trans-Hexadec-2-Enoyl Coenzyme A [endoplasmic_reticulum] + Diphosphate [endoplasmic_reticulum]
   Genes: Acsbg2

2638. EC:6.2.1.3
   Adenosine Triphosphate [endoplasmic_reticulum] + Coenzyme A [endoplasmic_reticulum] + Hexadecenoate (N-C16:1) [endoplasmic_reticulum] + 5.5421 prot_O35488 [cytoplasm] -> Adenosine Monophosphate [endoplasmic_reticulum] + Trans-Hexadec-2-Enoyl Coenzyme A [endoplasmic_reticulum] + Diphosphate [endoplasmic_reticulum]
   Genes: Slc27a2

2639. EC:6.2.1.3
   Adenosine Triphosphate [endoplasmic_reticulum] + Coenzyme A [endoplasmic_reticulum] + Hexadecenoate (N-C16:1) [endoplasmic_reticulum] + 0.00151309 prot_A0A1B0GRS8 [cytoplasm] -> Adenosine Monophosphate [endoplasmic_reticulum] + Trans-Hexadec-2-Enoyl Coenzyme A [endoplasmic_reticulum] + Diphosphate [endoplasmic_reticulum]
   Genes: Acsl1

2640. EC:6.2.1.3
   Adenosine Triphosphate [endoplasmic_reticulum] + Coenzyme A [endoplasmic_reticulum] + Hexadecenoate (N-C16:1) [endoplasmic_reticulum] + 9.34967 prot_B1ARG5 [cytoplasm] -> Adenosine Monophosphate [endoplasmic_reticulum] + Trans-Hexadec-2-Enoyl Coenzyme A [endoplasmic_reticulum] + Diphosphate [endoplasmic_reticulum]
   Genes: Acsl6

2641. EC:6.2.1.3
   Adenosine Triphosphate [endoplasmic_reticulum] + Coenzyme A [endoplasmic_reticulum] + Hexadecenoate (N-C16:1) [endoplasmic_reticulum] + 2457.99 prot_A0A286YCF3 [cytoplasm] -> Adenosine Monophosphate [endoplasmic_reticulum] + Trans-Hexadec-2-Enoyl Coenzyme A [endoplasmic_reticulum] + Diphosphate [endoplasmic_reticulum]
   Genes: Acsl5

2642. EC:6.2.1.3
   Adenosine Triphosphate [endoplasmic_reticulum] + Coenzyme A [endoplasmic_reticulum] + Octadecenoate (N-C18:1) [endoplasmic_reticulum] + 1.50764 prot_Q9QUJ7 [cytoplasm] -> Adenosine Monophosphate [endoplasmic_reticulum] + Octadecenoyl Coenzyme A (N-C18:1 Coenzyme A) [endoplasmic_reticulum] + Diphosphate [endoplasmic_reticulum]
   Genes: Acsl4

2643. EC:6.2.1.3
   Adenosine Triphosphate [endoplasmic_reticulum] + Coenzyme A [endoplasmic_reticulum] + Octadecenoate (N-C18:1) [endoplasmic_reticulum] + 9.26058 prot_D3Z4I4 [cytoplasm] -> Adenosine Monophosphate [endoplasmic_reticulum] + Octadecenoyl Coenzyme A (N-C18:1 Coenzyme A) [endoplasmic_reticulum] + Diphosphate [endoplasmic_reticulum]
   Genes: Acsl3

2644. EC:6.2.1.3
   Adenosine Triphosphate [endoplasmic_reticulum] + Coenzyme A [endoplasmic_reticulum] + Octadecenoate (N-C18:1) [endoplasmic_reticulum] + 8.65656 prot_Q2XU92 [cytoplasm] -> Adenosine Monophosphate [endoplasmic_reticulum] + Octadecenoyl Coenzyme A (N-C18:1 Coenzyme A) [endoplasmic_reticulum] + Diphosphate [endoplasmic_reticulum]
   Genes: Acsbg2

2645. EC:6.2.1.3
   Adenosine Triphosphate [endoplasmic_reticulum] + Coenzyme A [endoplasmic_reticulum] + Octadecenoate (N-C18:1) [endoplasmic_reticulum] + 5.5421 prot_O35488 [cytoplasm] -> Adenosine Monophosphate [endoplasmic_reticulum] + Octadecenoyl Coenzyme A (N-C18:1 Coenzyme A) [endoplasmic_reticulum] + Diphosphate [endoplasmic_reticulum]
   Genes: Slc27a2

2646. EC:6.2.1.3
   Adenosine Triphosphate [endoplasmic_reticulum] + Coenzyme A [endoplasmic_reticulum] + Octadecenoate (N-C18:1) [endoplasmic_reticulum] + 0.00151309 prot_A0A1B0GRS8 [cytoplasm] -> Adenosine Monophosphate [endoplasmic_reticulum] + Octadecenoyl Coenzyme A (N-C18:1 Coenzyme A) [endoplasmic_reticulum] + Diphosphate [endoplasmic_reticulum]
   Genes: Acsl1

2647. EC:6.2.1.3
   Adenosine Triphosphate [endoplasmic_reticulum] + Coenzyme A [endoplasmic_reticulum] + Octadecenoate (N-C18:1) [endoplasmic_reticulum] + 9.34967 prot_B1ARG5 [cytoplasm] -> Adenosine Monophosphate [endoplasmic_reticulum] + Octadecenoyl Coenzyme A (N-C18:1 Coenzyme A) [endoplasmic_reticulum] + Diphosphate [endoplasmic_reticulum]
   Genes: Acsl6

2648. EC:6.2.1.3
   Adenosine Triphosphate [endoplasmic_reticulum] + Coenzyme A [endoplasmic_reticulum] + Octadecenoate (N-C18:1) [endoplasmic_reticulum] + 1787.63 prot_A0A286YCF3 [cytoplasm] -> Adenosine Monophosphate [endoplasmic_reticulum] + Octadecenoyl Coenzyme A (N-C18:1 Coenzyme A) [endoplasmic_reticulum] + Diphosphate [endoplasmic_reticulum]
   Genes: Acsl5

2649. EC:6.2.1.3
   Adenosine Triphosphate [endoplasmic_reticulum] + Coenzyme A [endoplasmic_reticulum] + Linoleate [endoplasmic_reticulum] + 1.50764 prot_Q9QUJ7 [cytoplasm] -> Adenosine Monophosphate [endoplasmic_reticulum] + Linoleic Coenzyme A [endoplasmic_reticulum] + Diphosphate [endoplasmic_reticulum]
   Genes: Acsl4

2650. EC:6.2.1.3
   Adenosine Triphosphate [endoplasmic_reticulum] + Coenzyme A [endoplasmic_reticulum] + Linoleate [endoplasmic_reticulum] + 4.59794 prot_D3Z4I4 [cytoplasm] -> Adenosine Monophosphate [endoplasmic_reticulum] + Linoleic Coenzyme A [endoplasmic_reticulum] + Diphosphate [endoplasmic_reticulum]
   Genes: Acsl3

2651. EC:6.2.1.3
   Adenosine Triphosphate [endoplasmic_reticulum] + Coenzyme A [endoplasmic_reticulum] + Linoleate [endoplasmic_reticulum] + 9.62297 prot_Q2XU92 [cytoplasm] -> Adenosine Monophosphate [endoplasmic_reticulum] + Linoleic Coenzyme A [endoplasmic_reticulum] + Diphosphate [endoplasmic_reticulum]
   Genes: Acsbg2

2652. EC:6.2.1.3
   Adenosine Triphosphate [endoplasmic_reticulum] + Coenzyme A [endoplasmic_reticulum] + Linoleate [endoplasmic_reticulum] + 3.80287 prot_O35488 [cytoplasm] -> Adenosine Monophosphate [endoplasmic_reticulum] + Linoleic Coenzyme A [endoplasmic_reticulum] + Diphosphate [endoplasmic_reticulum]
   Genes: Slc27a2

2653. EC:6.2.1.3
   Adenosine Triphosphate [endoplasmic_reticulum] + Coenzyme A [endoplasmic_reticulum] + Linoleate [endoplasmic_reticulum] + 0.00151309 prot_A0A1B0GRS8 [cytoplasm] -> Adenosine Monophosphate [endoplasmic_reticulum] + Linoleic Coenzyme A [endoplasmic_reticulum] + Diphosphate [endoplasmic_reticulum]
   Genes: Acsl1

2654. EC:6.2.1.3
   Adenosine Triphosphate [endoplasmic_reticulum] + Coenzyme A [endoplasmic_reticulum] + Linoleate [endoplasmic_reticulum] + 2.32797 prot_B1ARG5 [cytoplasm] -> Adenosine Monophosphate [endoplasmic_reticulum] + Linoleic Coenzyme A [endoplasmic_reticulum] + Diphosphate [endoplasmic_reticulum]
   Genes: Acsl6

2655. EC:6.2.1.3
   Adenosine Triphosphate [endoplasmic_reticulum] + Coenzyme A [endoplasmic_reticulum] + Linoleate [endoplasmic_reticulum] + 1404.56 prot_A0A286YCF3 [cytoplasm] -> Adenosine Monophosphate [endoplasmic_reticulum] + Linoleic Coenzyme A [endoplasmic_reticulum] + Diphosphate [endoplasmic_reticulum]
   Genes: Acsl5

2656. EC:6.2.1.3
   Adenosine Triphosphate [endoplasmic_reticulum] + Coenzyme A [endoplasmic_reticulum] + Alpha-Linolenate [endoplasmic_reticulum] + 1.50764 prot_Q9QUJ7 [cytoplasm] -> Adenosine Monophosphate [endoplasmic_reticulum] + Gamma-Linolenoyl Coenzyme A [endoplasmic_reticulum] + Diphosphate [endoplasmic_reticulum]
   Genes: Acsl4

2657. EC:6.2.1.3
   Adenosine Triphosphate [endoplasmic_reticulum] + Coenzyme A [endoplasmic_reticulum] + Alpha-Linolenate [endoplasmic_reticulum] + 3.5838 prot_D3Z4I4 [cytoplasm] -> Adenosine Monophosphate [endoplasmic_reticulum] + Gamma-Linolenoyl Coenzyme A [endoplasmic_reticulum] + Diphosphate [endoplasmic_reticulum]
   Genes: Acsl3

2658. EC:6.2.1.3
   Adenosine Triphosphate [endoplasmic_reticulum] + Coenzyme A [endoplasmic_reticulum] + Alpha-Linolenate [endoplasmic_reticulum] + 8.77243 prot_Q2XU92 [cytoplasm] -> Adenosine Monophosphate [endoplasmic_reticulum] + Gamma-Linolenoyl Coenzyme A [endoplasmic_reticulum] + Diphosphate [endoplasmic_reticulum]
   Genes: Acsbg2

2659. EC:6.2.1.3
   Adenosine Triphosphate [endoplasmic_reticulum] + Coenzyme A [endoplasmic_reticulum] + Alpha-Linolenate [endoplasmic_reticulum] + 2.96676 prot_O35488 [cytoplasm] -> Adenosine Monophosphate [endoplasmic_reticulum] + Gamma-Linolenoyl Coenzyme A [endoplasmic_reticulum] + Diphosphate [endoplasmic_reticulum]
   Genes: Slc27a2

2660. EC:6.2.1.3
   Adenosine Triphosphate [endoplasmic_reticulum] + Coenzyme A [endoplasmic_reticulum] + Alpha-Linolenate [endoplasmic_reticulum] + 0.00151309 prot_A0A1B0GRS8 [cytoplasm] -> Adenosine Monophosphate [endoplasmic_reticulum] + Gamma-Linolenoyl Coenzyme A [endoplasmic_reticulum] + Diphosphate [endoplasmic_reticulum]
   Genes: Acsl1

2661. EC:6.2.1.3
   Adenosine Triphosphate [endoplasmic_reticulum] + Coenzyme A [endoplasmic_reticulum] + Alpha-Linolenate [endoplasmic_reticulum] + 1.93183 prot_B1ARG5 [cytoplasm] -> Adenosine Monophosphate [endoplasmic_reticulum] + Gamma-Linolenoyl Coenzyme A [endoplasmic_reticulum] + Diphosphate [endoplasmic_reticulum]
   Genes: Acsl6

2662. EC:6.2.1.3
   Adenosine Triphosphate [endoplasmic_reticulum] + Coenzyme A [endoplasmic_reticulum] + Alpha-Linolenate [endoplasmic_reticulum] + 1310.93 prot_A0A286YCF3 [cytoplasm] -> Adenosine Monophosphate [endoplasmic_reticulum] + Gamma-Linolenoyl Coenzyme A [endoplasmic_reticulum] + Diphosphate [endoplasmic_reticulum]
   Genes: Acsl5

2663. EC:6.2.1.3
   Adenosine Triphosphate [endoplasmic_reticulum] + Coenzyme A [endoplasmic_reticulum] + Gamma-Linolenate [endoplasmic_reticulum] + 1.50764 prot_Q9QUJ7 [cytoplasm] -> Adenosine Monophosphate [endoplasmic_reticulum] + Gamma-Linolenoyl Coenzyme A [endoplasmic_reticulum] + Diphosphate [endoplasmic_reticulum]
   Genes: Acsl4

2664. EC:6.2.1.3
   Adenosine Triphosphate [endoplasmic_reticulum] + Coenzyme A [endoplasmic_reticulum] + Gamma-Linolenate [endoplasmic_reticulum] + 2.74106 prot_D3Z4I4 [cytoplasm] -> Adenosine Monophosphate [endoplasmic_reticulum] + Gamma-Linolenoyl Coenzyme A [endoplasmic_reticulum] + Diphosphate [endoplasmic_reticulum]
   Genes: Acsl3

2665. EC:6.2.1.3
   Adenosine Triphosphate [endoplasmic_reticulum] + Coenzyme A [endoplasmic_reticulum] + Gamma-Linolenate [endoplasmic_reticulum] + 7.15792 prot_Q2XU92 [cytoplasm] -> Adenosine Monophosphate [endoplasmic_reticulum] + Gamma-Linolenoyl Coenzyme A [endoplasmic_reticulum] + Diphosphate [endoplasmic_reticulum]
   Genes: Acsbg2

2666. EC:6.2.1.3
   Adenosine Triphosphate [endoplasmic_reticulum] + Coenzyme A [endoplasmic_reticulum] + Gamma-Linolenate [endoplasmic_reticulum] + 2.38799 prot_O35488 [cytoplasm] -> Adenosine Monophosphate [endoplasmic_reticulum] + Gamma-Linolenoyl Coenzyme A [endoplasmic_reticulum] + Diphosphate [endoplasmic_reticulum]
   Genes: Slc27a2

2667. EC:6.2.1.3
   Adenosine Triphosphate [endoplasmic_reticulum] + Coenzyme A [endoplasmic_reticulum] + Gamma-Linolenate [endoplasmic_reticulum] + 0.00151309 prot_A0A1B0GRS8 [cytoplasm] -> Adenosine Monophosphate [endoplasmic_reticulum] + Gamma-Linolenoyl Coenzyme A [endoplasmic_reticulum] + Diphosphate [endoplasmic_reticulum]
   Genes: Acsl1

2668. EC:6.2.1.3
   Adenosine Triphosphate [endoplasmic_reticulum] + Coenzyme A [endoplasmic_reticulum] + Gamma-Linolenate [endoplasmic_reticulum] + 1.71075 prot_B1ARG5 [cytoplasm] -> Adenosine Monophosphate [endoplasmic_reticulum] + Gamma-Linolenoyl Coenzyme A [endoplasmic_reticulum] + Diphosphate [endoplasmic_reticulum]
   Genes: Acsl6

2669. EC:6.2.1.3
   Adenosine Triphosphate [endoplasmic_reticulum] + Coenzyme A [endoplasmic_reticulum] + Gamma-Linolenate [endoplasmic_reticulum] + 1228.99 prot_A0A286YCF3 [cytoplasm] -> Adenosine Monophosphate [endoplasmic_reticulum] + Gamma-Linolenoyl Coenzyme A [endoplasmic_reticulum] + Diphosphate [endoplasmic_reticulum]
   Genes: Acsl5

2670. EC:6.2.1.3, EC 6.2.1.15
   Arachidonate [endoplasmic_reticulum] + Adenosine Triphosphate [endoplasmic_reticulum] + Coenzyme A [endoplasmic_reticulum] + 1.03026 prot_Q9QUJ7 [cytoplasm] -> Adenosine Monophosphate [endoplasmic_reticulum] + Arachidonoyl Coenzyme A [endoplasmic_reticulum] + Diphosphate [endoplasmic_reticulum]
   Genes: Acsl4

2671. EC:6.2.1.3, EC 6.2.1.15
   Arachidonate [endoplasmic_reticulum] + Adenosine Triphosphate [endoplasmic_reticulum] + Coenzyme A [endoplasmic_reticulum] + 2.11572 prot_D3Z4I4 [cytoplasm] -> Adenosine Monophosphate [endoplasmic_reticulum] + Arachidonoyl Coenzyme A [endoplasmic_reticulum] + Diphosphate [endoplasmic_reticulum]
   Genes: Acsl3

2672. EC:6.2.1.3, EC 6.2.1.15
   Arachidonate [endoplasmic_reticulum] + Adenosine Triphosphate [endoplasmic_reticulum] + Coenzyme A [endoplasmic_reticulum] + 6.28265 prot_Q2XU92 [cytoplasm] -> Adenosine Monophosphate [endoplasmic_reticulum] + Arachidonoyl Coenzyme A [endoplasmic_reticulum] + Diphosphate [endoplasmic_reticulum]
   Genes: Acsbg2

2673. EC:6.2.1.3, EC 6.2.1.15
   Arachidonate [endoplasmic_reticulum] + Adenosine Triphosphate [endoplasmic_reticulum] + Coenzyme A [endoplasmic_reticulum] + 1.50721 prot_O35488 [cytoplasm] -> Adenosine Monophosphate [endoplasmic_reticulum] + Arachidonoyl Coenzyme A [endoplasmic_reticulum] + Diphosphate [endoplasmic_reticulum]
   Genes: Slc27a2

2674. EC:6.2.1.3, EC 6.2.1.15
   Arachidonate [endoplasmic_reticulum] + Adenosine Triphosphate [endoplasmic_reticulum] + Coenzyme A [endoplasmic_reticulum] + 0.00105968 prot_A0A1B0GRS8 [cytoplasm] -> Adenosine Monophosphate [endoplasmic_reticulum] + Arachidonoyl Coenzyme A [endoplasmic_reticulum] + Diphosphate [endoplasmic_reticulum]
   Genes: Acsl1

2675. EC:6.2.1.3, EC 6.2.1.15
   Arachidonate [endoplasmic_reticulum] + Adenosine Triphosphate [endoplasmic_reticulum] + Coenzyme A [endoplasmic_reticulum] + 1.36311 prot_B1ARG5 [cytoplasm] -> Adenosine Monophosphate [endoplasmic_reticulum] + Arachidonoyl Coenzyme A [endoplasmic_reticulum] + Diphosphate [endoplasmic_reticulum]
   Genes: Acsl6

2676. EC:6.2.1.3, EC 6.2.1.15
   Arachidonate [endoplasmic_reticulum] + Adenosine Triphosphate [endoplasmic_reticulum] + Coenzyme A [endoplasmic_reticulum] + 1228.99 prot_A0A286YCF3 [cytoplasm] -> Adenosine Monophosphate [endoplasmic_reticulum] + Arachidonoyl Coenzyme A [endoplasmic_reticulum] + Diphosphate [endoplasmic_reticulum]
   Genes: Acsl5

2677. EC:6.2.1.3
   Adenosine Triphosphate [endoplasmic_reticulum] + Coenzyme A [endoplasmic_reticulum] + Hexadecenoate (N-C16:1) [endoplasmic_reticulum] + 1.50764 prot_Q9QUJ7 [cytoplasm] -> Adenosine Monophosphate [endoplasmic_reticulum] + Palmitoleyl Coenzyme A [endoplasmic_reticulum] + Diphosphate [endoplasmic_reticulum]
   Genes: Acsl4

2678. EC:6.2.1.3
   Adenosine Triphosphate [endoplasmic_reticulum] + Coenzyme A [endoplasmic_reticulum] + Hexadecenoate (N-C16:1) [endoplasmic_reticulum] + 14.3669 prot_D3Z4I4 [cytoplasm] -> Adenosine Monophosphate [endoplasmic_reticulum] + Palmitoleyl Coenzyme A [endoplasmic_reticulum] + Diphosphate [endoplasmic_reticulum]
   Genes: Acsl3

2679. EC:6.2.1.3
   Adenosine Triphosphate [endoplasmic_reticulum] + Coenzyme A [endoplasmic_reticulum] + Hexadecenoate (N-C16:1) [endoplasmic_reticulum] + 8.96209 prot_Q2XU92 [cytoplasm] -> Adenosine Monophosphate [endoplasmic_reticulum] + Palmitoleyl Coenzyme A [endoplasmic_reticulum] + Diphosphate [endoplasmic_reticulum]
   Genes: Acsbg2

2680. EC:6.2.1.3
   Adenosine Triphosphate [endoplasmic_reticulum] + Coenzyme A [endoplasmic_reticulum] + Hexadecenoate (N-C16:1) [endoplasmic_reticulum] + 5.5421 prot_O35488 [cytoplasm] -> Adenosine Monophosphate [endoplasmic_reticulum] + Palmitoleyl Coenzyme A [endoplasmic_reticulum] + Diphosphate [endoplasmic_reticulum]
   Genes: Slc27a2

2681. EC:6.2.1.3
   Adenosine Triphosphate [endoplasmic_reticulum] + Coenzyme A [endoplasmic_reticulum] + Hexadecenoate (N-C16:1) [endoplasmic_reticulum] + 0.00151309 prot_A0A1B0GRS8 [cytoplasm] -> Adenosine Monophosphate [endoplasmic_reticulum] + Palmitoleyl Coenzyme A [endoplasmic_reticulum] + Diphosphate [endoplasmic_reticulum]
   Genes: Acsl1

2682. EC:6.2.1.3
   Adenosine Triphosphate [endoplasmic_reticulum] + Coenzyme A [endoplasmic_reticulum] + Hexadecenoate (N-C16:1) [endoplasmic_reticulum] + 9.34967 prot_B1ARG5 [cytoplasm] -> Adenosine Monophosphate [endoplasmic_reticulum] + Palmitoleyl Coenzyme A [endoplasmic_reticulum] + Diphosphate [endoplasmic_reticulum]
   Genes: Acsl6

2683. EC:6.2.1.3
   Adenosine Triphosphate [endoplasmic_reticulum] + Coenzyme A [endoplasmic_reticulum] + Hexadecenoate (N-C16:1) [endoplasmic_reticulum] + 2457.99 prot_A0A286YCF3 [cytoplasm] -> Adenosine Monophosphate [endoplasmic_reticulum] + Palmitoleyl Coenzyme A [endoplasmic_reticulum] + Diphosphate [endoplasmic_reticulum]
   Genes: Acsl5

2684. Palmitoyl Coenzyme A Hydrolase
   Water + Hexacosanoyl Coenzyme A + 0.0101073 prot_G8DXH6 -> Coenzyme A + Proton + Cerotic Acid  (cytoplasm)
   Genes: Acot7

2685. Fatty-acid--CoA ligase (n-C26:0)
   Adenosine Triphosphate + Coenzyme A + Cerotic Acid + 0.00151309 prot_A0A1B0GRS8 -> Adenosine Monophosphate + Hexacosanoyl Coenzyme A + Diphosphate  (cytoplasm)
   Genes: Acsl1

2686. Palmitoyl Coenzyme A Hydrolase
   Water + Hexacosanoyl Coenzyme A + 0.154952 prot_Q6P2K2 -> Coenzyme A + Proton + Cerotic Acid  (cytoplasm)
   Genes: Acot2

2687. Palmitoyl Coenzyme A Hydrolase
   Water + Hexacosanoyl Coenzyme A + 0.145091 prot_Q91X34 -> Coenzyme A + Proton + Cerotic Acid  (cytoplasm)
   Genes: Baat

2688. Palmitoyl Coenzyme A Hydrolase
   Water + Hexacosanoyl Coenzyme A + 0.0567167 prot_A0A1Y7VK62 -> Coenzyme A + Proton + Cerotic Acid  (cytoplasm)
   Genes: Acot4

2689. Palmitoyl Coenzyme A Hydrolase
   Water + Hexacosanoyl Coenzyme A + 0.0973861 prot_A0A1Y7VMZ4 -> Coenzyme A + Proton + Cerotic Acid  (cytoplasm)
   Genes: Acot3

2690. Palmitoyl Coenzyme A Hydrolase
   Water + Hexacosanoyl Coenzyme A + 0.145987 prot_B2RTE4 -> Coenzyme A + Proton + Cerotic Acid  (cytoplasm)
   Genes: Acot6

2691. Transport of Decanoate (n-C10:0) into the cell by diffusion
   Decanoate (N-C10:0) [extracellular] + 0.561479 prot_O35488 [cytoplasm] -> Decanoate (N-C10:0) [cytoplasm]
   Genes: Slc27a2

2692. Transport of Decanoate (n-C10:0) into the cell by diffusion (reversible)
   Decanoate (N-C10:0) [cytoplasm] + 0.561479 prot_O35488 [cytoplasm] -> Decanoate (N-C10:0) [extracellular]
   Genes: Slc27a2

2693. Transport of Decanoate (n-C10:0) into the E.R. by diffusion
   Decanoate (N-C10:0) [cytoplasm] -> Decanoate (N-C10:0) [endoplasmic_reticulum]

2694. Transport of Decanoate (n-C10:0) into the E.R. by diffusion (reversible)
   Decanoate (N-C10:0) [endoplasmic_reticulum] -> Decanoate (N-C10:0) [cytoplasm]

2695. Fatty acid omega oxidation(MC10-->w-OHMC10)er
   Decanoate (N-C10:0) [endoplasmic_reticulum] + Proton [endoplasmic_reticulum] + Nicotinamide Adenine Dinucleotide Phosphate - Reduced [endoplasmic_reticulum] + Oxygen [endoplasmic_reticulum] + 38.9664 prot_Q99N16 [cytoplasm] + 38.9534 prot_Q99N19 [cytoplasm] -> Water [endoplasmic_reticulum] + Nicotinamide Adenine Dinucleotide Phosphate [endoplasmic_reticulum] + W-Hydroxydecanoicacid [endoplasmic_reticulum]
   Genes: Cyp4f18 and Cyp4f13

2696. Transport of w-hydroxydecanoic acid by diffusion
   W-Hydroxydecanoicacid [endoplasmic_reticulum] -> W-Hydroxydecanoicacid [cytoplasm]

2697. Fatty acid omega oxidation(w-OHMC10-->DC10)c
   Water + 2 Nicotinamide Adenine Dinucleotide + W-Hydroxydecanoicacid + 0.578729 prot_A0A0G2JDX2 + 5.12172 prot_B1ATI0 -> 3 Proton + 2 Nicotinamide Adenine Dinucleotide - Reduced + Sebacicacid  (cytoplasm)
   Genes: Adh5 and Aldh3a2

2698. Transport of w-hydroxydecanoic acid by diffusion (reversible)
   W-Hydroxydecanoicacid [cytoplasm] -> W-Hydroxydecanoicacid [endoplasmic_reticulum]

2699. Uptake of docosanoic acid by cells by diffusion
   Docosanoic Acid [extracellular] -> Docosanoic Acid [cytoplasm]

Subsystem: Fatty acid oxidation